AGORA2 Escherichia coli TA124: Fructose and mannose metabolism
Organism: Escherichia coli TA124
19 reactions and 18 genes.

1. D-Fructose 1-Phosphate D-Glyceraldehyde-3-Phosphate-Lyase (FBA2), EC 4.1.2.13
   D-Fructose 1-phosphate <-> Dihydroxyacetone phosphate + D-Glyceraldehyde  (cytosol)
   Genes: ESRG_RS20585

2. L-fuculose 1-phosphate aldolase (FCLPA), EC 4.1.2.17
   L-Fuculose 1-phosphate <-> Dihydroxyacetone phosphate + (S)-lactaldehyde  (cytosol)
   Genes: ESRG_RS19940

3. Rhamnulose-1-phosphate aldolase (RMPA), EC 4.1.2.19
   L-Rhamnulose 1-phosphate <-> Dihydroxyacetone phosphate + (S)-lactaldehyde  (cytosol)
   Genes: ESRG_RS04920

4. L-fucose isomerase (FCI), EC 5.3.1.25
   L-fucose <-> L-fuculose  (cytosol)
   Genes: ESRG_RS19950

5. L-fuculokinase (FCLK), EC 2.7.1.51
   ATP + L-fuculose -> ADP + L-Fuculose 1-phosphate + H+  (cytosol)
   Genes: ESRG_RS19955

6. Hexokinase (D-Mannose:ATP) (HEX4), EC 2.7.1.1, 2.7.1.7
   ATP + D-Mannose -> ADP + H+ + D-Mannose 6-phosphate  (cytosol)

7. Mannose-6-Phosphate Isomerase (MAN6PI), EC 5.3.1.8
   D-Mannose 6-phosphate <-> D-Fructose 6-phosphate  (cytosol)
   Genes: ESRG_RS14125 or ESRG_RS10310

8. mannitol-1-phosphate 5-dehydrogenase (M1PD), EC 1.1.1.17
   D-Mannitol 1-phosphate + NAD+ <-> D-Fructose 6-phosphate + H+ + NADH  (cytosol)
   Genes: ESRG_RS02735

9. sorbitol-6-phosphate dehydrogenase (SBTPD), EC 1.1.1.140
   NAD+ + D-Sorbitol 6-phosphate <-> D-Fructose 6-phosphate + H+ + NADH  (cytosol)
   Genes: ESRG_RS12455 or ESRG_RS19520

10. Phosphomannomutase (PMANM), EC 5.4.2.8
   D-Mannose 1-phosphate <-> D-Mannose 6-phosphate  (cytosol)
   Genes: ESRG_RS14130

11. Mannose-1-Phosphate Guanylyltransferase (GDP) (MAN1PT2), EC 2.7.7.22
   GDP + H+ + D-Mannose 1-phosphate -> GDP-alpha-D-mannose(2-) + phosphate  (cytosol)
   Genes: ESRG_RS14125

12. GDP-D-Mannose Dehydratase (GMAND), EC 4.2.1.47
   GDP-alpha-D-mannose(2-) -> GDP-4-dehydro-6-deoxy-alpha-D-mannose(2-) + H2O  (cytosol)
   Genes: ESRG_RS14105

13. GDP-L-Fucose Synthase (GFUCS), EC 1.1.1.271
   GDP-4-dehydro-6-deoxy-alpha-D-mannose(2-) + H+ + NADPH -> GDP-L-fucose(2-) + NADP+  (cytosol)
   Genes: ESRG_RS14110

14. Alpha-galactosidase (EC 3.2.1.22) (MANA4)
   H2O + mannotriose (beta-1,4) <-> D-Galactose + Melibiose  (cytosol)
   Genes: ESRG_RS12970

15. L-rhamnose isomerase (RMI), EC 5.3.1.14
   L-Rhamnose <-> L-Rhamnulose  (cytosol)
   Genes: ESRG_RS04925

16. rhamnulokinase (RMK), EC 2.7.1.5
   ATP + L-Rhamnulose -> ADP + H+ + L-Rhamnulose 1-phosphate  (cytosol)
   Genes: ESRG_RS04930

17. L-sorbose 1-phosphate reductase (SRBL1PR), EC 1.1.1.-
   NADPH + L-Sorbose 1-phosphate <-> NADP+ + D-Sorbitol 6-phosphate  (cytosol)
   Genes: ESRG_RS12430

18. xylose isomerase (XYLI2), EC 5.3.1.5
   D-glucose <-> D-Fructose  (cytosol)
   Genes: ESRG_RS06670

19. Hexokinase (D-Fructose:ATP) (HEX7), EC 2.7.1.1, 2.7.1.4
   ATP + D-Fructose -> ADP + D-Fructose 6-phosphate + H+  (cytosol)

Genes: ESRG_RS20585, ESRG_RS19950, ESRG_RS19955, ESRG_RS19940, ESRG_RS14110, ESRG_RS14105, ESRG_RS02735, ESRG_RS14125, ESRG_RS10310, ESRG_RS12970, ESRG_RS14130, ESRG_RS04925, ESRG_RS04930, ESRG_RS04920, ESRG_RS12455, ESRG_RS19520, ESRG_RS12430, ESRG_RS06670